One subsystem of AGORA2 Acinetobacter calcoaceticus subsp anitratus XM1570, a genome-scale metabolic model of Acinetobacter calcoaceticus subsp anitratus XM1570, version 2.01: 14 reactions and 30 genes.

reaction | equation | compartment | EC | gene rule | PMID
2-Hydroxybutyrate:NAD+ Oxidoreductase | 2-Hydroxybutyrate + NAD+ ⇌ 2-Oxobutanoate + H+ + NADH | cytosol | 1.1.1.27 | B855_RS18750 | -
Acetoacetyl Coenzyme A:Acetate Coa-Transferase | Acetoacetate + ATP + CoA → Acetoacetyl-CoA + AMP + Diphosphate | cytosol | 6.2.1.16 | (B855_RS15270 or B855_RS11005) or (unknown gene and (B855_RS18460 or WP_017481059.1 or B855_RS15270 or B855_RS14290 or WP_002121274.1 or B855_RS18475 or B855_RS05780 or B855_RS11005)) | -
ATP:branched-chain-fatty-acid 1-phosphotransferase | ATP + H+ + Isobutyrate, 2-Methylpropanoate ⇌ 2-Methylpropanoyl phosphate + ADP | cytosol | - | WP_002115333.1 | -
2-Hydroxybutane-1,2,4-tricarboxylate hydro-lyase | Homocitrate ⇌ H2O + cis-Homoaconitate (iAF692) | cytosol | - | B855_RS05460 or WP_017481006.1 | -
3-Oxopropanoate:NADP+ oxidoreductase (decarboxylating, CoA-acetylating) | CoA + 3-oxopropanoate + NADP+ ⇌ H+ + Malonyl-CoA + NADPH | cytosol | - | B855_RS15415 or WP_016142294.1 | -
Malonyl CoA pyruvate carboxytransferase | Malonyl-CoA + Pyruvate ⇌ Acetyl-CoA + Oxaloacetate | cytosol | - | B855_RS09640 or WP_002121555.1 or WP_002121616.1 | -
2-Methylcitrate Synthase | H2O + Oxaloacetate + Propanoyl-CoA → 2-methylcitrate(3-) + CoA + H+ | cytosol | 2.3.3.5 | B855_RS18720 or WP_017482342.1 | -
2-methylcitrate dehydratase | 2-methylcitrate(3-) → (Z)-but-2-ene-1,2,3-tricarboxylate + H2O | cytosol | 4.2.1.79 | B855_RS18715 or B855_RS06015 | -
2-Methylisocitrate Dehydratase | (Z)-but-2-ene-1,2,3-tricarboxylate + H2O ⇌ (2S,3R)-3-hydroxybutane-1,2,3-tricarboxylate | cytosol | 4.2.1.99 | B855_RS04090 | -
methylisocitrate lyase | (2S,3R)-3-hydroxybutane-1,2,3-tricarboxylate ⇌ Pyruvate + Succinate | cytosol | 4.1.3.30 | B855_RS18725 or WP_001118924.1 | -
S 2 Methyl 3 oxopropanoyl CoA pyruvate carboxyltransferase | (S)-methylmalonyl-CoA(5-) + Pyruvate ⇌ Oxaloacetate + Propanoyl-CoA | cytosol | - | WP_002121616.1 or WP_002121555.1 or B855_RS09640 | -
Phosphate acetyltransferase | phosphate + Propanoyl-CoA → CoA + Propanoyl phosphate | cytosol | 2.3.1.8 | B855_RS15690 or WP_017482030.1 | -
Propionate kinase | ADP + Propanoyl phosphate ⇌ ATP + Propionate | cytosol | 2.7.2.1 | B855_RS15695 or WP_005066132.1 | -
Acetate Coenzyme A Ligase (ADP-Forming) | ATP + CoA + Propionate → ADP + phosphate + Propanoyl-CoA | cytosol | 6.2.1.13 | unknown gene and (WP_002121838.1 or B855_RS13305) | -

Genes: B855_RS18750, B855_RS15270, B855_RS11005, B855_RS18460, WP_017481059.1, B855_RS14290, WP_002121274.1, B855_RS18475, B855_RS05780, WP_002121838.1, B855_RS13305, WP_002115333.1, B855_RS09640, WP_002121555.1, WP_002121616.1, B855_RS18715, B855_RS06015, B855_RS05460, WP_017481006.1, B855_RS18725, WP_001118924.1, B855_RS18720, WP_017482342.1, B855_RS04090, B855_RS15415, WP_016142294.1, B855_RS15695, WP_005066132.1, B855_RS15690, WP_017482030.1

Subsystem: Propanoate metabolism